2014_05_20_model (marichards/methanococcus), a genome-scale metabolic model of an organism or community that the file does not name: subsystems with one or two reactions
The model file names no subsystems; reactions are grouped by the subsystem or pathway that their identifiers have in BiGG, VMH, KEGG or MetaCyc, so a group may be only a fragment of its pathway.

Benzoate degradation
1. 4-Carboxymuconolactone carboxy-lyase, EC 4.1.1.44
   H + 4-Carboxymuconolactone -> 3-oxoadipate-enol-lactone + CO2  (cytosol)
   Genes: mmp0807 or mmp0486

Lysine degradation
1. L-Lysine 2,3-aminomutase, EC 5.4.3.2
   L-Lysine <-> L-beta-Lysine  (cytosol)
   Genes: mmp0861
2. 6-Amino-2-oxohexanoate cyclation
   2-Oxo-6-aminocaproate -> H + H2O + delta1-Piperideine-2-carboxylate  (cytosol)

Selenocompound metabolism
1. ATP:selenide, water phosphotransferase, EC 2.7.9.3
   H2O + ATP + Selenide <-> 2 H + Phosphate + AMP + Selenophosphate  (cytosol)
   Genes: mmp1723

superpathway of chorismate metabolism
1. GTP 7,8-8,9-dihydrolase, EC 3.5.4.16
   H2O + GTP -> H + Formate + 7_8-Dihydroneopterin_3'-triphosphate  (cytosol)
   Genes: mmp0034
2. 1,4-dihydroxy-2-naphthoate octaprenyltransferase, EC 2.5.1.74
   H + Farnesylfarnesylgeraniol + 1-4-Dihydroxy-2-naphthoate -> CO2 + PPi + 2-Demethylmenaquinol_8  (cytosol)

D-Alanine metabolism
1. L-Alanine racemase, EC 5.1.1.1
   L-Alanine <-> D-Alanine  (cytosol)
   Genes: mmp1512
2. D-AlanineD-Alanine ligase (ADP-forming), EC 6.3.2.4
   ATP + 2 D-Alanine -> H + Phosphate + ADP + Ala-Ala  (cytosol)

Glycerolipid metabolism
1. Glycerol:NAD+ oxidoreductase, EC 1.1.1.-, 1.1.1.1, 1.1.1.21
   NAD + Glycerol <-> H + NADH + D-Glyceraldehyde  (cytosol)
   Genes: mmp0802
2. ATP:glycerol 3-phosphotransferase, EC 2.7.1.30
   ATP + Glycerol -> ADP + Glycerol-3-phosphate  (cytosol)

Butanoate metabolism
1. Acetoacetate:CoA ligase (AMP-forming), EC 6.2.1.16
   H + CoA + ATP + Acetoacetate -> PPi + AMP + Acetoacetyl-CoA  (cytosol)
   Genes: mmp0566

Glyoxylate and dicarboxylate metabolism
1. Formate:NAD+ oxidoreductase, EC 1.17.1.9, 1.2.1.2
   Formate + NAD -> CO2 + NADH  (cytosol)
   Genes: mmp1233
2. R-Tartrate hydro-lyase, EC 4.2.1.32
   Tartrate -> H2O + Oxaloacetate  (cytosol)
   Genes: mmp01548 or mmp0130

Pyruvate metabolism
1. ATP:pyruvate,water phosphotransferase, EC 2.7.9.2
   H2O + ATP + Pyruvate -> H + Phosphate + Phosphoenolpyruvate + AMP  (cytosol)
   Genes: mmp1094
2. Acetyl-CoA:formate C-acetyltransferase, EC 2.3.1.54
   CoA + Pyruvate -> Acetyl-CoA + Formate  (cytosol)
   Genes: mmp0580

Carbon fixation in photosynthetic organisms
1. D-Fructose 6-phosphate:D-glyceraldehyde-3-phosphate glycolaldehyde, EC 2.2.1.1
   D-fructose-6-phosphate + Glyceraldehyde3-phosphate <-> D-Xylulose5-phosphate + D-Erythrose4-phosphate  (cytosol)
   Genes: mmp1113 or mmp1115

long-chain fatty acid activation
1. fatty-acid--CoA ligase (octadecanoate), EC 6.2.1.3
   H + CoA + ATP + Octadecanoate (n-C18:0) -> PPi + AMP + Stearyl CoA n C180CoA C39H66N7O17P3S  (cytosol)
   Genes: mmp0566
2. fatty-acid--CoA ligase (tetradecanoate), EC 6.2.1.3
   H + CoA + ATP + Myristic_acid -> PPi + AMP + Myristoyl-CoA  (cytosol)
   Genes: mmp0566

Pentose and glucuronate interconversions
1. UTP:alpha-D-glucose-1-phosphate uridylyltransferase, EC 2.7.7.9
   UTP + Glucose-1-phosphate <-> PPi + UDP-glucose  (cytosol)
   Genes: mmp1091
2. UDPglucose:NAD+ oxidoreductase, EC 1.1.1.22
   H2O + 2 NAD + UDP-glucose <-> 3 H + 2 NADH + UDPglucuronate  (cytosol)
   Genes: mmp0706

superpathway of purine nucleotides de novo biosynthesis II
1. glycinamide ribonucleotide transformylase, EC 2.1.2.-
   Formate + ATP + GAR -> H + Phosphate + ADP + N-Formyl-GAR  (cytosol)
   Genes: mmp0123

superpathway of histidine, purine, and pyrimidine biosynthesis
1. dihydoorotic acid dehydrogenase (quinone8), EC 1.3.3.1, 1.3.5.2
   Ubiquinone-8 + S-Dihydroorotate -> Ubiquinol-8 + Orotate  (cytosol)
   Genes: mmp0439 and mmp0919

Fructose and mannose metabolism
1. L-Fuculose-1-phosphate lactaldehyde-lyase, EC 4.1.2.17
   L-Fuculose1-phosphate <-> Glycerone-phosphate + L-Lactaldehyde  (cytosol)
   Genes: mmp1187
2. D-Mannose 6-phosphate 1,6-phosphomutase, EC 5.4.2.8
   D-mannose-6-phosphate <-> D-Mannose1-phosphate  (cytosol)
   Genes: mmp1372 or mmp1077

Fatty acid biosynthesis
1. Palmitate:CoA ligase (AMP-forming), EC 6.2.1.3
   H + CoA + ATP + Palmitate -> PPi + AMP + Palmitoyl-CoA  (cytosol)
   Genes: mmp0566
2. beta-ketoacyl-ACP synthase (2), EC 2.3.1.180
   CO2 + CoA + Acetoacetyl-ACP -> H + Acetyl-CoA + Malonyl-acyl-carrierprotein-  (cytosol)
   Genes: mmp1211

Synthesis and degradation of ketone bodies
1. (S)-3-Hydroxy-3-methylglutaryl-CoA acetoacetyl-CoA-lyase, EC 2.3.3.10, 4.1.3.5
   Acetyl-CoA + H2O + Acetoacetyl-CoA -> H + CoA + HMG-CoA  (cytosol)
   Genes: mmp1211

Galactose metabolism
1. UDPglucose 4-epimerase, EC 5.1.3.2
   UDP-glucose <-> UDP-galactose  (cytosol)
   Genes: mmp1090

Phenylalanine metabolism
1. L-Phenylalanine:2-oxoglutarate aminotransferase, EC 2.6.1.1, 2.6.1.5, 2.6.1.57
   2-Oxoglutarate + L-Phenylalanine <-> L-Glutamate + Phenylpyruvate  (cytosol)
   Genes: mmp1072 or (mmp1216 and mmp1527)

Polyketide sugar unit biosynthesis
1. dTDP-4-amino-4,6-dideoxy-D-glucose:2-oxoglutarate aminotransferase, EC 2.6.1.33
   2-Oxoglutarate + dTDP-4-amino-4_6-dideoxy-D-glucose <-> L-Glutamate + dTDP-4-oxo-6-deoxy-D-glucose  (cytosol)
   Genes: mmp0351

aerobic respiration I (cytochrome c)
1. succinate dehydrogenase (irreversible), EC 1.3.5.1, 1.3.99.1
   Succinate + Ubiquinone-8 <-> Fumarate + Ubiquinol-8  (cytosol)
   Genes: (mmp1277 and mmp1067) or mmp1277

enterobacterial common antigen biosynthesis
1. UDP-N-acetylglucosamine:undecaprenylphosphate N-acetylglucosamine -1-phosphate transferase, EC 2.7.8.33
   UDP-N-acetylglucosamine + Undecaprenylphosphate <-> UMP + Undecaprenyl_diphospho_N-acetyl-glucosamine  (cytosol)
   Genes: mmp1423

rubber biosynthesis
1. Farnesyl diphosphate:Isopentenyl diphosphate farnesyl transferase, EC 2.5.1.-
   Isopentenyldiphosphate + Farnesyldiphosphate -> PPi + trans_trans_cis-Geranylgeranyl_diphosphate  (cytosol)
   Genes: mmp1345

Carbon fixation pathways in prokaryotes
1. Succinate:(acceptor) oxidoreductase, EC 1.3.99.1
   Fumarate + FADH2 -> Succinate + FAD  (cytosol)
   Genes: mmp1277 and mmp1067

(aminomethyl)phosphonate degradation
1. Pyrophosphate phosphohydrolase, EC 3.6.1.1
   H2O + PPi -> 2 H + 2 Phosphate  (cytosol)
   Genes: mmp0219

Nitrogen metabolism
1. carbamate hydro-lyase, EC 3.5.1.110, 4.2.1.104
   2 H + Carbamate <-> CO2 + NH3  (cytosol)
2. Carbonic acid hydro-lyase, EC 4.2.1.1
   CO2 + H2O -> H + H2CO3  (cytosol)
   Genes: mmp1299

aminopropanol phosphate biosynthesis II
1. L-2-amino-3-oxobutanoate decarboxylation (spontaneous)
   CO2 + Aminoacetone <-> H + L-2-Amino-acetoacetate  (cytosol)

Tropane, piperidine and pyridine alkaloid biosynthesis
1. 2-Aminoadipate 6-semialdehyde, EC 1.4.1.18
   2-Aminoadipate_6-semialdehyde -> H + H2O + delta1-Piperideine-6-L-carboxylate  (cytosol)

Sulfur metabolism
1. hydrogen-sulfide:NADP+ oxidoreductase, EC 1.8.1.2, 1.8.2.2
   4 H + Sulfite + 3 NADPH -> 3 H2O + 3 NADP + H2S  (cytosol)
   Genes: mmp0078

heptadecane biosynthesis
1. acyl-[acyl-carrier-protein] synthetase  (n-C18:0), EC 6.2.1.20
   H + ATP + Octadecanoate (n-C18:0) + ACP -> PPi + AMP + Octadecanoyl-ACP  (cytosol)

L-lysine biosynthesis I
1. L-Aspartate-4-semialdehyde hydro-lyase (adding pyruvate and, EC 4.2.1.52
   L-Aspartate4-semialdehyde + Pyruvate -> H + 2 H2O + Dihydrodipicolinate  (cytosol)
   Genes: mmp0576

L-isoleucine degradation I
1. (S)-3-methyl-2-oxopentanoate:NAD+ 2-oxidoreductase, EC 1.2.1.-, 1.2.1.25
   CoA + NAD + 3MOP -> CO2 + NADH + 2-Methylbutyryl-CoA  (cytosol)
   Genes: mmp1259

L-leucine degradation I
1. 4-Methyl-2-oxopentanoate:NAD+ oxidoreductase, EC 1.2.1.25
   CoA + NAD + 4MOP -> CO2 + NADH + Isovaleryl-CoA  (cytosol)

Lipid A-core biosynthesis (E. coli K-12)
1. heptosyltransferase I (LPS core synthesis), EC 2.4.-.-
   ADP-L-glycero-D-manno-heptose + kdo2-lipid_a -> ADP + heptosyl-kdo2-lipidA  (cytosol)
2. heptosyltransferase II (LPS core synthesis), EC 2.-.-.-
   ADP-L-glycero-D-manno-heptose + heptosyl-kdo2-lipidA -> ADP + heptosyl-heptosyl-kdo2-lipidA  (cytosol)

Taurine and hypotaurine metabolism
1. Taurine, 2-oxoglutarate:O2 oxidoreductase (sulfite-forming), EC 1.14.11.17
   2-Oxoglutarate + O2 + Taurine -> CO2 + Sulfite + Succinate + Aminoacetaldehyde  (cytosol)
2. ATP:acetate phosphotransferase, EC 2.7.2.1, 2.7.2.15
   ADP + Acetylphosphate -> H + Acetate + ATP  (cytosol)

Glycerophospholipid metabolism
1. sn-Glycerol-3-phosphate:NAD+ 2-oxidoreductase, EC 1.1.1.8, 1.1.1.94
   H + NADH + Glycerone-phosphate -> NAD + Glycerol-3-phosphate  (cytosol)

superpathway of (Kdo)2-lipid A biosynthesis
1. D-Arabinose-5-phosphate ketol-isomerase, EC 5.3.1.13
   D-Ribulose5-phosphate -> D-Arabinose5-phosphate  (cytosol)
   Genes: mmp1016

beta-Alanine metabolism
1. L-Aspartate 1-carboxy-lyase, EC 4.1.1.11, 4.1.1.15
   H + L-Aspartate -> CO2 + beta-Alanine  (cytosol)
2. (R)-Pantoate:beta-alanine ligase (AMP-forming), EC 6.3.2.1
   ATP + Pantoate + beta-Alanine -> PPi + AMP + PAN  (cytosol)
   Genes: mmp0087

ophiobolin F biosynthesis
1. GGTT, EC 2.5.1.81
   Isopentenyldiphosphate + Geranylgeranyl_diphosphate -> PPi + pendp  (cytosol)
   Genes: mmp0045

Fatty Acid Degradation
1. Acetyl-CoA:acetyl-CoA C-acetyltransferase, EC 2.3.1.9
   2 Acetyl-CoA -> CoA + Acetoacetyl-CoA  (cytosol)
   Genes: mmp1212

Exchange
1. GramNegativeBiomass auto biomass
   0.246697 L-Arginine + 0.00309647 CoA + 0.127801 L-Methionine + 35.5403 H2O + 0.427934 L-Alanine + 0.211073 L-Threonine + 0.00309647 NADP + 0.00309647 Mg + 0.00309647 Menaquinone_8 + 0.00309647 NAD + 0.00309647 Riboflavin + 40.1102 ATP + 0.200831 L-Aspartate + 0.50987 Glycine + 0.285438 L-Lysine + 0.179456 L-Serine + 0.00309647 Siroheme + 0.00309647 Fe2 + 0.0841036 CTP + 0.135407 GTP + 0.00309647 Putrescine + 0.00309647 Spermidine + 0.219088 L-Glutamate + 0.219088 L-Glutamine + 0.0214393 dATP + 0.0761465 L-Cysteine + 0.0214393 TTP + 0.375389 L-Leucine + 0.00309647 K + 0.00309647 S-Adenosyl-L-methionine + Protein_biosynthesis + 0.0908319 UTP + 0.120677 L-Tyrosine + DNA_replication + 0.00309647 Co2 + 0.200831 L-Asparagine + 0.00309647 FAD + 0.00309647 Ubiquinone-8 + 0.0250106 Bactoprenyl_diphosphate + 0.0472019 L-Tryptophan + 0.0106076 dCTP + 0.00309647 Pyridoxal_phosphate + 0.184355 L-Proline + 0.00309647 TPP + RNA_transcription + 0.241799 L-Isoleucine + 0.154519 L-Phenylalanine + 0.0106076 dGTP + 0.0792636 L-Histidine + 0.00309647 Cl- + 0.352233 L-Valine + 0.00309647 Sulfate + 0.00309647 2-Demethylmenaquinone_8 + 0.00309647 fe3 + 0.00309647 Mn2 + 0.0250106 Peptidoglycan_polymer_n_subunits + 0.010648 Isoheptadecanoylcardiolipin_B._subtilis + 0.010648 Stearoylcardiolipin_B._subtilis + 0.00309647 Cu2 + 0.010648 Diisoheptadecanoylphosphatidylethanolamine + 0.010648 Diisoheptadecanoylphosphatidylglycerol + 0.00309647 GSH + 0.010648 Dianteisoheptadecanoylphosphatidylethanolamine + 0.00309647 Ca2 + 0.010648 Dianteisoheptadecanoylphosphatidylglycerol + 0.00309647 5-Methyltetrahydrofolate + 0.00309647 Tetrahydrofolate + 0.0250106 core_oligosaccharide_lipid_A + 0.010648 Phosphatidylglycerol_dioctadecanoyl + 0.00309647 Calomide + 0.010648 Anteisoheptadecanoylcardiolipin_B._subtilis + 0.00309647 ACP + 0.010648 phosphatidylethanolamine_dioctadecanoyl + 0.00309647 10-Formyltetrahydrofolate + 0.00309647 Heme + 0.00309647 Zn2 -> 40 H + 39.9969 Phosphate + 40 ADP + 0.484612 PPi + 0.00309647 Dimethylbenzimidazole + 0.00309647 apo-ACP + Biomass + 0.0250106 Peptidoglycan_polymer_n-1_subunits + 0.00309647 Cobinamide  (cytosol)